Ubiquinone and other terpenoid-quinone biosynthesis in Lactobacillus gallinarum
Subsystem of Lactobacillus gallinarum strain An115 (Tjmoutinho/Lactobacillus), a genome-scale metabolic model of Lactobacillus gallinarum. It holds 7 reactions and 1 gene.
The model file names no subsystems; reactions are grouped by the subsystem or pathway that their identifiers have in BiGG, VMH, KEGG or MetaCyc, so a group may be only a fragment of its pathway.

1. L-Tyrosine:2-oxoglutarate aminotransferase, EC 2.6.1.1, 2.6.1.5, 2.6.1.57
   2-Oxoglutarate + L-Tyrosine ⇌ L-Glutamate + p-hydroxyphenylpyruvate  (cytosol)
   Genes: 52242_._7_._peg_._183

2. S-adenosyl-L-methionine:3-(all-trans-octaprenyl)benzene-1,2-diol 2-O-methyltransferase, EC 2.1.1.222
   S-Adenosyl-L-methionine + 2-Octaprenyl-6-hydroxyphenol → S-Adenosyl-homocysteine + H+ + 2-Octaprenyl-6-methoxyphenol  (cytosol)

3. all-trans-octaprenyl-diphosphate:4-hydroxybenzoate 3-octaprenyltransferase, EC 2.5.1.-, 2.5.1.39
   4-Hydroxybenzoate + Farnesylfarnesylgeraniol → PPi + H+ + 3-Octaprenyl-4-hydroxybenzoate  (cytosol)

4. 3-octaprenyl-4-hydroxybenzoate carboxy-lyase, EC 4.1.1.-
   H+ + 3-Octaprenyl-4-hydroxybenzoate → CO2 + 2-Octaprenylphenol  (cytosol)

5. rxn03397_c, EC 2.1.1.201
   S-Adenosyl-L-methionine + 2-Octaprenyl-6-methoxy-1,4-benzoquinone → S-Adenosyl-homocysteine + H+ + 2-Octaprenyl-3-methyl-6-methoxy-1,4-benzoquinone  (cytosol)

6. 2-Octaprenyl-3-methyl-6-methoxy-1,4-benzoquinone ,NADPH2:oxygen oxidoreductase, EC 1.14.13.-
   NADPH + O2 + H+ + 2-Octaprenyl-3-methyl-6-methoxy-1,4-benzoquinone → H2O + NADP + 2-Octaprenyl-3-methyl-5-hydroxy-6-methoxy-1,4-benzoquinone  (cytosol)

7. 3-demethylubiquinone-9 3-o-methyltransferase, EC 2.1.1.64
   S-Adenosyl-L-methionine + 2-Octaprenyl-3-methyl-5-hydroxy-6-methoxy-1,4-benzoquinone → S-Adenosyl-homocysteine + H+ + Ubiquinone-8  (cytosol)